# Metabolic pathways - Pseudomonas palleroniana (part 6 of 10)
KEGG pathway ppae01100
Organism: Pseudomonas palleroniana (Prokaryotes > Bacteria > other Gammaproteobacteria > Pseudomonas)
The steps and any description are KEGG's general ones. This genome's genes are matched to them by orthology.

[Purine degradation, xanthine => urea (module M00546, partly present)]
Step 4: 5-Hydroxy-2-oxo-4-ureido-2,5-dihydro-1H-imidazole-5-carboxylate <=> (S)-Allantoin. 5-Hydroxy-2-oxo-4-ureido-2,5-dihydro-1H-imidazole-5-carboxylate <=> (S)-Allantoin + CO2 (R06604, EC 4.1.1.97). Catalysed by 2-oxo-4-hydroxy-4-carboxy-5-ureidoimidazoline decarboxylase: uraD (LDL65_01985).
Step 5: (S)-Allantoin <=> Allantoate. (S)-Allantoin + H2O <=> Allantoate (R02425, EC 3.5.2.5). Catalysed by allantoinase: puuE (LDL65_01980).
Step 6: Allantoate <=> Urea. Allantoate + H2O <=> (S)-Ureidoglycolate + Urea (R02422, EC 3.5.3.4). Catalysed by allantoicase: alc (LDL65_01990).

[Und-P-alpha-L-Ara4N biosynthesis, UDP-Glc => UDP-L-Ara4FN => Und-P-alpha-L-Ara4N (module M00761, partly present)]
Step 1: UDP-glucose <=> UDP-glucuronate. UDP-glucose + H2O + 2 NAD+ <=> UDP-glucuronate + 2 NADH + 2 H+ (R00286, EC 1.1.1.22). Catalysed by UDPglucose 6-dehydrogenase: LDL65_25720.
Step 2: UDP-glucuronate <=> UDP-L-Ara4O. UDP-glucuronate + NAD+ <=> UDP-L-Ara4O + CO2 + NADH + H+ (R07658, EC 1.1.1.305). Catalysed by UDP-4-amino-4-deoxy-L-arabinose formyltransferase / UDP-glucuronic acid dehydrogenase (UDP-4-keto-hexauronic acid decarboxylating): arnA (LDL65_25695).
Step 3: UDP-L-Ara4O <=> UDP-L-Ara4N. Reaction R07659. No gene is listed for this step.
Step 4: UDP-L-Ara4N <=> UDP-L-Ara4FN. 10-Formyltetrahydrofolate + UDP-L-Ara4N <=> Tetrahydrofolate + UDP-L-Ara4FN (R07660, EC 2.1.2.13). Catalysed by UDP-4-amino-4-deoxy-L-arabinose formyltransferase / UDP-glucuronic acid dehydrogenase (UDP-4-keto-hexauronic acid decarboxylating): arnA.
Step 5: UDP-L-Ara4FN <=> Undecaprenyl phosphate alpha-L-Ara4FN. UDP-L-Ara4FN + di-trans,poly-cis-Undecaprenyl phosphate <=> Undecaprenyl phosphate alpha-L-Ara4FN + UDP (R07661, EC 2.4.2.53). Catalysed by undecaprenyl-phosphate 4-deoxy-4-formamido-L-arabinose transferase: arnC (LDL65_25690).
Step 6: Undecaprenyl phosphate alpha-L-Ara4FN <=> Undecaprenyl phosphate alpha-L-Ara4N. Undecaprenyl phosphate alpha-L-Ara4FN + H2O <=> Undecaprenyl phosphate alpha-L-Ara4N + Formate (R07662, EC 3.5.1.-). Catalysed by undecaprenyl phosphate-alpha-L-ara4FN deformylase: LDL65_25700.

[Trehalose biosynthesis, D-glucose-1P => trehalose (module M00565, partly present)]
Step 1: D-Glucose 1-phosphate <=> ADP-glucose. Reaction R00948. No gene is listed for this step.
Step 2: ADP-glucose <=> Amylose. ADP-glucose + Amylose <=> ADP + Amylose (R02421, EC 2.4.1.21). Catalysed by starch synthase: glgA (LDL65_26350).
Step 3: Amylose <=> Starch (R02110, EC 2.4.1.18). Catalysed by 1,4-alpha-glucan branching enzyme: glgB (LDL65_23490).
Step 4: Starch <=> Maltodextrin. Starch + n H2O <=> (n+1) Maltodextrin (R11261, EC 3.2.1.68). Catalysed by isoamylase: glgX (LDL65_26375).
Step 5: Maltodextrin <=> 1-alpha-D-[(1->4)-alpha-D-Glucosyl](n-1)-alpha-D-glucopyranoside (R01824, EC 5.4.99.15). Catalysed by (1->4)-alpha-D-glucan 1-alpha-D-glucosylmutase: LDL65_26365.
Step 6: 1-alpha-D-[(1->4)-alpha-D-Glucosyl](n-1)-alpha-D-glucopyranoside <=> alpha,alpha-Trehalose. 1-alpha-D-[(1->4)-alpha-D-Glucosyl](n-1)-alpha-D-glucopyranoside + H2O <=> alpha,alpha-Trehalose + Maltodextrin (R11256, EC 3.2.1.141). Catalysed by maltooligosyltrehalose trehalohydrolase: treZ (LDL65_26355).

[ADP-LDmanHep biosynthesis, sedoheptulose-7P => ADP-LDmanHep (module M00064, partly present)]
Step 1: Sedoheptulose 7-phosphate <=> D-glycero-beta-D-manno-Heptose 7-phosphate (R05645, EC 5.3.1.28). Catalysed by D-sedoheptulose 7-phosphate isomerase: LDL65_15960.
Step 2: D-glycero-beta-D-manno-Heptose 7-phosphate <=> D-glycero-beta-D-manno-Heptose 1,7-bisphosphate. ATP + D-glycero-beta-D-manno-Heptose 7-phosphate <=> ADP + D-glycero-beta-D-manno-Heptose 1,7-bisphosphate (R05646, EC 2.7.1.167). Catalysed by D-beta-D-heptose 7-phosphate kinase / D-beta-D-heptose 1-phosphate adenosyltransferase: hldE (LDL65_13670).
Step 3: D-glycero-beta-D-manno-Heptose 1,7-bisphosphate <=> D-glycero-beta-D-manno-Heptose 1-phosphate. D-glycero-beta-D-manno-Heptose 1,7-bisphosphate + H2O <=> D-glycero-beta-D-manno-Heptose 1-phosphate + Orthophosphate (R05647, EC 3.1.3.82). Catalysed by D-glycero-D-manno-heptose 1,7-bisphosphate phosphatase: gmhB (LDL65_11190).
Step 4: D-glycero-beta-D-manno-Heptose 1-phosphate <=> ADP-D-glycero-beta-D-manno-heptose. ATP + D-glycero-beta-D-manno-Heptose 1-phosphate <=> Diphosphate + ADP-D-glycero-beta-D-manno-heptose (R05644, EC 2.7.7.70). Catalysed by D-beta-D-heptose 7-phosphate kinase / D-beta-D-heptose 1-phosphate adenosyltransferase: hldE.
Step 5: ADP-D-glycero-beta-D-manno-heptose <=> ADP-L-glycero-beta-D-manno-heptose. Reaction R05176. No gene is listed for this step.

[Pantothenate biosynthesis, valine/L-aspartate => pantothenate (module M00119, partly present)]
Step 1: L-Valine <=> 3-Methyl-2-oxobutanoic acid. Reaction R01214 (LDL65_00560), as in step 5 of module M00019.
Step 2: 3-Methyl-2-oxobutanoic acid <=> 2-Dehydropantoate. 5,10-Methylenetetrahydrofolate + 3-Methyl-2-oxobutanoic acid + H2O <=> Tetrahydrofolate + 2-Dehydropantoate (R01226, EC 2.1.2.11). Catalysed by 3-methyl-2-oxobutanoate hydroxymethyltransferase: panB (LDL65_01550), panB (LDL65_06735).
Step 3: 2-Dehydropantoate <=> (R)-Pantoate. (R)-Pantoate + NADP+ <=> 2-Dehydropantoate + NADPH + H+ (R02472, EC 1.1.1.169). Catalysed by 2-dehydropantoate 2-reductase: LDL65_05205, LDL65_19735.
Step 4: New starting compound: L-Aspartate <=> beta-Alanine. Reaction R00489. No gene is listed for this step.
Step 5: (R)-Pantoate + beta-Alanine <=> Pantothenate. ATP + (R)-Pantoate + beta-Alanine <=> AMP + Diphosphate + Pantothenate (R02473, EC 6.3.2.1). Catalysed by pantoate--beta-alanine ligase: panC (LDL65_06740).

[GABA (gamma-Aminobutyrate) shunt (module M00027, partly present)]
Step 1: L-Glutamate <=> 4-Aminobutanoate. Reaction R00261. No gene is listed for this step.
Step 2: 4-Aminobutanoate <=> Succinate semialdehyde. 4-Aminobutanoate + 2-Oxoglutarate <=> Succinate semialdehyde + L-Glutamate (R01648, EC 2.6.1.19). Catalysed by 4-aminobutyrate aminotransferase / (S)-3-amino-2-methylpropionate transaminase / 5-aminovalerate transaminase: gabT, LDL65_16850; 5-aminovalerate/4-aminobutyrate aminotransferase: gabT.
Step 3: Succinate semialdehyde <=> Succinate. Succinate semialdehyde + NAD+ + H2O <=> Succinate + NADH + H+ (R00713, EC 1.2.1.16, 1.2.1.24). Catalysed by succinate-semialdehyde dehydrogenase / glutarate-semialdehyde dehydrogenase: LDL65_03165, gabD, LDL65_23610, LDL65_23780; succinate-semialdehyde dehydrogenase: LDL65_01400. Alternatively: Succinate semialdehyde + NADP+ + H2O <=> Succinate + NADPH + H+ (R00714, EC 1.2.1.16, 1.2.1.79). Catalysed by succinate-semialdehyde dehydrogenase / glutarate-semialdehyde dehydrogenase: LDL65_03165, gabD, LDL65_23610, LDL65_23780; succinate-semialdehyde dehydrogenase: LDL65_01400.

[C10-C20 isoprenoid biosynthesis, bacteria (module M00364, partly present)]
Step 1: Dimethylallyl diphosphate + Isopentenyl diphosphate <=> Geranyl diphosphate. Dimethylallyl diphosphate + Isopentenyl diphosphate <=> Diphosphate + Geranyl diphosphate (R01658, EC 2.5.1.1). Catalysed by geranylgeranyl diphosphate synthase, type II: ispA (LDL65_07745).
Step 2: Geranyl diphosphate + Isopentenyl diphosphate <=> trans,trans-Farnesyl diphosphate. Geranyl diphosphate + Isopentenyl diphosphate <=> Diphosphate + trans,trans-Farnesyl diphosphate (R02003, EC 2.5.1.10). Catalysed by geranylgeranyl diphosphate synthase, type II: ispA.
Step 3: trans,trans-Farnesyl diphosphate + Isopentenyl diphosphate <=> Geranylgeranyl diphosphate. trans,trans-Farnesyl diphosphate + Isopentenyl diphosphate <=> Diphosphate + Geranylgeranyl diphosphate (R02061, EC 2.5.1.29). Catalysed by geranylgeranyl diphosphate synthase, type II: ispA.

[C1-unit interconversion, prokaryotes (module M00140, partly present)]
Step 1: Tetrahydrofolate <=> 5,10-Methylenetetrahydrofolate. Reaction R00945 (LDL65_03635, LDL65_06185, LDL65_07135, LDL65_08745, LDL65_12315), as in step 4 of module M00975.
Step 2: 5,10-Methylenetetrahydrofolate <=> 5,10-Methenyltetrahydrofolate. 5,10-Methylenetetrahydrofolate + NADP+ <=> 5,10-Methenyltetrahydrofolate + NADPH (R01220, EC 1.5.1.5). Catalysed by methylenetetrahydrofolate dehydrogenase (NADP+) / methenyltetrahydrofolate cyclohydrolase: folD (LDL65_00305).
Step 3: 5,10-Methenyltetrahydrofolate <=> 10-Formyltetrahydrofolate. 5,10-Methenyltetrahydrofolate + H2O <=> 10-Formyltetrahydrofolate + H+ (R01655, EC 3.5.4.9). Catalysed by methylenetetrahydrofolate dehydrogenase (NADP+) / methenyltetrahydrofolate cyclohydrolase: folD.
Step 4: 10-Formyltetrahydrofolate <=> Tetrahydrofolate. Reaction R00943. No gene is listed for this step.

[Isoleucine biosynthesis, pyruvate => 2-oxobutanoate (module M00535, partly present)]
Step 1: Pyruvate <=> (R)-2-Methylmalate. Reaction R07399. No gene is listed for this step.
Step 2: (R)-2-Methylmalate <=> 2-Methylmaleate. (R)-2-Methylmalate <=> 2-Methylmaleate + H2O (R03896, EC 4.2.1.35). Catalysed by 3-isopropylmalate/(R)-2-methylmalate dehydratase large subunit: leuC; 3-isopropylmalate/(R)-2-methylmalate dehydratase small subunit: leuD.
Step 3: 2-Methylmaleate <=> D-erythro-3-Methylmalate. 2-Methylmaleate + H2O <=> D-erythro-3-Methylmalate (R03898, EC 4.2.1.35). Catalysed by 3-isopropylmalate/(R)-2-methylmalate dehydratase large subunit: leuC; 3-isopropylmalate/(R)-2-methylmalate dehydratase small subunit: leuD.
Step 4: D-erythro-3-Methylmalate <=> 2-Oxobutanoate. 2-Oxobutanoate + CO2 + NADH + H+ <=> D-erythro-3-Methylmalate + NAD+ (R00994, EC 1.1.1.85). Catalysed by 3-isopropylmalate dehydrogenase: leuB.

[Thiamine salvage pathway, HMP/HET => TMP (module M00899, partly present)]
Step 1: 5-(2-Hydroxyethyl)-4-methylthiazole <=> 4-Methyl-5-(2-phosphooxyethyl)thiazole. Reaction R04448. No gene is listed for this step.
Step 2: New starting compound: 4-Amino-5-hydroxymethyl-2-methylpyrimidine <=> 4-Amino-2-methyl-5-(phosphooxymethyl)pyrimidine. ATP + 4-Amino-5-hydroxymethyl-2-methylpyrimidine <=> ADP + 4-Amino-2-methyl-5-(phosphooxymethyl)pyrimidine (R03471, EC 2.7.1.49). Catalysed by hydroxymethylpyrimidine/phosphomethylpyrimidine kinase: LDL65_07415.
Step 3: 4-Amino-2-methyl-5-(phosphooxymethyl)pyrimidine <=> 4-Amino-5-hydroxymethyl-2-methylpyrimidine diphosphate. Reaction R04509 (LDL65_07415), as in step 7 of module M00895.
Step 4: 4-Amino-5-hydroxymethyl-2-methylpyrimidine diphosphate + 4-Methyl-5-(2-phosphooxyethyl)thiazole <=> Thiamin monophosphate. 4-Amino-5-hydroxymethyl-2-methylpyrimidine diphosphate + 4-Methyl-5-(2-phosphooxyethyl)thiazole <=> Diphosphate + Thiamin monophosphate (R03223, EC 2.5.1.3). Catalysed by thiamine-phosphate pyrophosphorylase: thiE.

[GABA biosynthesis, eukaryotes, putrescine => GABA (module M00135, partly present)]
Step 1: Putrescine <=> N-Acetylputrescine. Reaction R01156. No gene is listed for this step.
Step 2: N-Acetylputrescine <=> N4-Acetylaminobutanal. N-Acetylputrescine + H2O + Oxygen <=> N4-Acetylaminobutanal + Ammonia + Hydrogen peroxide (R04025, EC 1.4.3.4). Catalysed by monoamine oxidase: LDL65_00965.
Step 3: N4-Acetylaminobutanal <=> 4-Acetamidobutanoate. N4-Acetylaminobutanal + NAD+ + H2O <=> 4-Acetamidobutanoate + NADH + H+ (R05050, EC 1.2.1.3). Catalysed by aldehyde dehydrogenase (NAD+): LDL65_03220.
Step 4: 4-Acetamidobutanoate <=> 4-Aminobutanoate. Reaction R01987. No gene is listed for this step.

[Acylglycerol degradation (module M00098, partly present)]
Step 1: Triacylglycerol <=> 1,2-Diacyl-sn-glycerol. Triacylglycerol + H2O <=> 1,2-Diacyl-sn-glycerol + Fatty acid (R02250, EC 3.1.1.3). Catalysed by triacylglycerol lipase: LDL65_14090.
Step 2: 1,2-Diacyl-sn-glycerol <=> 1-Acylglycerol. 1,2-Diacyl-sn-glycerol + H2O <=> 1-Acylglycerol + Fatty acid (R02687, EC 3.1.1.3). Catalysed by triacylglycerol lipase: LDL65_14090.
Step 3: 1-Acylglycerol <=> Glycerol. Reaction R01351. No gene is listed for this step.

[Galactose degradation, Leloir pathway, galactose => alpha-D-glucose-1P (module M00632, partly present)]
Step 1: D-Galactose <=> alpha-D-Galactose (R10619, EC 5.1.3.3). Catalysed by aldose 1-epimerase: LDL65_21625, LDL65_24880.
Step 2: alpha-D-Galactose <=> alpha-D-Galactose 1-phosphate. Reaction R01092. No gene is listed for this step.
Step 3: alpha-D-Galactose 1-phosphate + UDP-glucose <=> UDP-alpha-D-galactose + D-Glucose 1-phosphate. Reaction R00955. No gene is listed for this step.
Step 4: UDP-alpha-D-galactose <=> UDP-glucose. UDP-glucose <=> UDP-alpha-D-galactose (R00291, EC 5.1.3.2). Catalysed by UDP-glucose 4-epimerase: LDL65_13675.

[Glycogen degradation, glycogen => glucose-6P (module M00855, partly present)]
Step 1: Starch <=> D-Glucose 1-phosphate. Starch + Orthophosphate <=> Amylose + D-Glucose 1-phosphate (R02111, EC 2.4.1.1). Catalysed by glycogen phosphorylase: LDL65_12980; 4-alpha-glucanotransferase: malQ (LDL65_26360).
Step 2: D-Glucose 1-phosphate <=> D-Glucose 6-phosphate (R08639, EC 5.4.2.2). Catalysed by phosphoglucomutase: pgm.

[UDP-L-FucNAc biosynthesis, UDP-GlcNAc => UDP-L-FucNAc (module M00923, partly present)]
Step 1: UDP-N-acetyl-alpha-D-glucosamine <=> UDP-2-acetamido-2,6-dideoxy-beta-L-arabino-hexos-4-ulose. UDP-N-acetyl-alpha-D-glucosamine <=> UDP-2-acetamido-2,6-dideoxy-beta-L-arabino-hexos-4-ulose + H2O (R09697, EC 4.2.1.115). Catalysed by UDP-N-acetylglucosamine 4,6-dehydratase: LDL65_19530.
Step 2: UDP-2-acetamido-2,6-dideoxy-beta-L-arabino-hexos-4-ulose <=> UDP-2-acetamido-2,6-dideoxy-beta-L-lyxo-4-hexulose. Reaction R12553. No gene is listed for this step.
Step 3: UDP-2-acetamido-2,6-dideoxy-beta-L-lyxo-4-hexulose <=> UDP-2-acetamido-2,6-dideoxy-beta-L-talose. Reaction R12552. No gene is listed for this step.
Step 4: UDP-2-acetamido-2,6-dideoxy-beta-L-talose <=> UDP-N-acetyl-beta-L-fucosamine (R10676, EC 5.1.3.28). Catalysed by UDP-N-acetyl-L-fucosamine synthase: wecB (LDL65_19535).

[GDP-DDmanHep biosynthesis, sedoheptulose-7P => GDP-DDmanHep (module M01028, partly present)]
Step 1: Sedoheptulose 7-phosphate <=> D-glycero-alpha-D-manno-Heptose 7-phosphate (R09769, EC 5.3.1.28). Catalysed by D-sedoheptulose 7-phosphate isomerase: LDL65_15960.
Step 2: D-glycero-alpha-D-manno-Heptose 7-phosphate <=> D-glycero-alpha-D-manno-Heptose 1,7-bisphosphate. Reaction R09770. No gene is listed for this step.
Step 3: D-glycero-alpha-D-manno-Heptose 1,7-bisphosphate <=> D-glycero-alpha-D-manno-Heptose 1-phosphate. D-glycero-alpha-D-manno-Heptose 1,7-bisphosphate + H2O <=> D-glycero-alpha-D-manno-Heptose 1-phosphate + Orthophosphate (R09771, EC 3.1.3.83). Catalysed by D-glycero-D-manno-heptose 1,7-bisphosphate phosphatase: gmhB.
Step 4: D-glycero-alpha-D-manno-Heptose 1-phosphate <=> GDP-D-glycero-alpha-D-manno-heptose. Reaction R09772. No gene is listed for this step.

[GDP-Man biosynthesis, Fru-6P => GDP-Man (module M01000, partly present)]
Step 1: D-Fructose 6-phosphate <=> D-Mannose 6-phosphate. D-Mannose 6-phosphate <=> D-Fructose 6-phosphate (R00772, EC 5.3.1.8). Catalysed by mannose-1-phosphate guanylyltransferase / mannose-6-phosphate isomerase: LDL65_16195, LDL65_20835.
Step 2: D-Mannose 6-phosphate <=> D-Mannose 1-phosphate. Reaction R01818. No gene is listed for this step.
Step 3: D-Mannose 1-phosphate <=> GDP-mannose. GTP + D-Mannose 1-phosphate <=> Diphosphate + GDP-mannose (R00885, EC 2.7.7.13). Catalysed by mannose-1-phosphate guanylyltransferase / mannose-6-phosphate isomerase: LDL65_16195, LDL65_20835.

[Further reactions]
(25R)-3alpha,7alpha,12alpha-Trihydroxy-5beta-cholestan-26-oyl-CoA <=> (25S)-3alpha,7alpha,12alpha-Trihydroxy-5beta-cholestan-26-oyl-CoA (R08734, EC 5.1.99.4). Catalysed by alpha-methylacyl-CoA racemase: LDL65_28170.
(25R)-3alpha,7alpha-Dihydroxy-5beta-cholestanoyl-CoA <=> (25S)-3alpha,7alpha-Dihydroxy-5beta-cholestanoyl-CoA (R08739, EC 5.1.99.4). Catalysed by alpha-methylacyl-CoA racemase: LDL65_28170.
3-Hydroxypropionyl-CoA <=> Propenoyl-CoA. 3-Hydroxypropionyl-CoA <=> Propenoyl-CoA + H2O (R03045, EC 4.2.1.17). Catalysed by enoyl-CoA hydratase: LDL65_25750; 3-hydroxyacyl-CoA dehydrogenase / enoyl-CoA hydratase / 3-hydroxybutyryl-CoA epimerase: LDL65_03545; 3-hydroxyacyl-CoA dehydrogenase / enoyl-CoA hydratase / 3-hydroxybutyryl-CoA epimerase / enoyl-CoA isomerase: fadB.
(3S)-Citramalyl-CoA <=> Acetyl-CoA + Pyruvate (R00237, EC 4.1.3.25). Catalysed by (S)-citramalyl-CoA lyase: LDL65_26635.
3-Oxo-OPC8-CoA <=> OPC6-CoA. OPC6-CoA + Acetyl-CoA <=> CoA + 3-Oxo-OPC8-CoA (R07891, EC 2.3.1.16). Catalysed by acetyl-CoA acyltransferase: LDL65_01775, fadA.
3-Oxo-OPC6-CoA <=> OPC4-CoA. OPC4-CoA + Acetyl-CoA <=> CoA + 3-Oxo-OPC6-CoA (R07895, EC 2.3.1.16). Catalysed by acetyl-CoA acyltransferase: LDL65_01775, fadA.
3-Oxo-OPC4-CoA <=> (+)-7-Isojasmonic acid CoA. (+)-7-Isojasmonic acid CoA + Acetyl-CoA <=> CoA + 3-Oxo-OPC4-CoA (R07899, EC 2.3.1.16). Catalysed by acetyl-CoA acyltransferase: LDL65_01775, fadA.
(R)-3-Hydroxybutanoyl-CoA <=> Crotonoyl-CoA. (R)-3-Hydroxybutanoyl-CoA <=> Crotonoyl-CoA + H2O (R03027, EC 4.2.1.55). Catalysed by 3-hydroxybutyryl-CoA dehydratase: LDL65_04735.
2-Oxoglutarate <=> L-Glutamate. L-Glutamate + NADP+ + H2O <=> 2-Oxoglutarate + Ammonia + NADPH + H+ (R00248, EC 1.4.1.13, 1.4.1.4). Catalysed by glutamate dehydrogenase (NADP+): gdhA (LDL65_07120); glutamate synthase (NADPH) large chain: gltB (LDL65_13340); glutamate synthase (NADPH) small chain: LDL65_13345.
D-Erythrose 4-phosphate + Glycerone phosphate <=> Sedoheptulose 1,7-bisphosphate. Sedoheptulose 1,7-bisphosphate <=> Glycerone phosphate + D-Erythrose 4-phosphate (R01829, EC 4.1.2.13). Catalysed by fructose-bisphosphate aldolase, class II: fba.
5'-Methylthioadenosine <=> S-Methyl-5-thio-D-ribose 1-phosphate. 5'-Methylthioadenosine + Orthophosphate <=> Adenine + S-Methyl-5-thio-D-ribose 1-phosphate (R01402, EC 2.4.2.28). Catalysed by purine-nucleoside/S-methyl-5'-thioadenosine phosphorylase / adenosine deaminase: pgeF.
S-Methyl-5-thio-D-ribose 1-phosphate <=> S-Methyl-5-thio-D-ribulose 1-phosphate (R04420, EC 5.3.1.23). Catalysed by methylthioribose-1-phosphate isomerase: mtnA (LDL65_19435).
1,2-Dihydroxy-5-(methylthio)pent-1-en-3-one <=> 4-Methylthio-2-oxobutanoic acid. 1,2-Dihydroxy-5-(methylthio)pent-1-en-3-one + Oxygen <=> 4-Methylthio-2-oxobutanoic acid + Formate (R07364, EC 1.13.11.54). Catalysed by 1,2-dihydroxy-3-keto-5-methylthiopentene dioxygenase: LDL65_01865.
4-Methylthio-2-oxobutanoic acid <=> L-Methionine. 4-Methylthio-2-oxobutanoic acid + L-Glutamate <=> L-Methionine + 2-Oxoglutarate (R07396, EC 2.6.1.57). Catalysed by aromatic-amino-acid transaminase: LDL65_01385.
trans-Anhydromevalonate 5-phosphate <=> Isopentenyl phosphate. trans-Anhydromevalonate 5-phosphate <=> Isopentenyl phosphate + CO2 (R12895, EC 4.1.1.126). Catalysed by flavin prenyltransferase: ubiX.
Phosphoenolpyruvate <=> Pyruvate. ATP + Pyruvate <=> ADP + Phosphoenolpyruvate (R00200, EC 2.7.1.40). Catalysed by pyruvate kinase: pyk (LDL65_05310), pyk (LDL65_20060).
1,4-Dihydroxy-2-naphthoyl-CoA <=> 1,4-Dihydroxy-2-naphthoate. 1,4-Dihydroxy-2-naphthoyl-CoA + H2O <=> 1,4-Dihydroxy-2-naphthoate + CoA (R07262, EC 3.1.2.28). Catalysed by 1,4-dihydroxy-2-naphthoyl-CoA hydrolase: LDL65_20275.
2-Phosphoglycolate <=> Glycolate. 2-Phosphoglycolate + H2O <=> Glycolate + Orthophosphate (R01334, EC 3.1.3.18). Catalysed by phosphoglycolate phosphatase: LDL65_03830, LDL65_08310, LDL65_11370.
Glyoxylate + L-Glutamate <=> 2-Oxoglutarate + Glycine. Glycine + 2-Oxoglutarate <=> Glyoxylate + L-Glutamate (R00372, EC 2.6.1.-). Catalysed by 2-aminoadipate transaminase: LDL65_01950.
Glyoxylate <=> Glycine. L-Alanine + Glyoxylate <=> Pyruvate + Glycine (R00369, EC 2.6.1.-). Catalysed by 2-aminoadipate transaminase: LDL65_01950.
Hydroxypyruvate <=> D-Glycerate. D-Glycerate + NADP+ <=> Hydroxypyruvate + NADPH + H+ (R01392, EC 1.1.1.79, 1.1.1.81). Catalysed by glyoxylate/hydroxypyruvate/2-ketogluconate reductase: LDL65_16120; glyoxylate/hydroxypyruvate reductase: LDL65_03155.
Uridine <=> alpha-D-Ribose 1-phosphate. Uridine + Orthophosphate <=> Uracil + alpha-D-Ribose 1-phosphate (R01876, EC 2.4.2.2). Catalysed by purine/pyrimidine-nucleoside phosphorylase: LDL65_02170.
D-Ribulose 1-phosphate <=> Glycerone phosphate. D-Ribulose 1-phosphate <=> Glycerone phosphate + Glycolaldehyde (R12696, EC 4.1.2.17). Catalysed by L-fuculose-phosphate aldolase: LDL65_18130.
Demethylmenaquinol <=> Menaquinol. Demethylmenaquinol + S-Adenosyl-L-methionine <=> Menaquinol + S-Adenosyl-L-homocysteine (R09736, EC 2.1.1.163). Catalysed by demethylmenaquinone methyltransferase / 2-methoxy-6-polyprenyl-1,4-benzoquinol methylase: ubiE.
D-Xylulose <=> D-Xylulose 5-phosphate. ATP + D-Xylulose <=> ADP + D-Xylulose 5-phosphate (R01639, EC 2.7.1.17). Catalysed by xylulokinase: xylB (LDL65_23380), xylB (LDL65_25365).
trans-2,3-Dihydroxycinnamate <=> 2-Hydroxy-6-ketononatrienedioate. trans-2,3-Dihydroxycinnamate + Oxygen <=> 2-Hydroxy-6-ketononatrienedioate (R06788, EC 1.13.11.16). Catalysed by 2,3-dihydroxyphenylpropionate 1,2-dioxygenase: LDL65_24640.
p-Tolualdehyde <=> Toluate. p-Tolualdehyde + NADP+ + H2O <=> Toluate + NADPH + H+ (R05289, EC 1.2.1.28). Catalysed by benzaldehyde dehydrogenase (NAD): LDL65_24235.
2-Methylbenzaldehyde <=> o-Toluate. 2-Methylbenzaldehyde + NADP+ + H2O <=> o-Toluate + NADPH + H+ (R05663, EC 1.2.1.28). Catalysed by benzaldehyde dehydrogenase (NAD): LDL65_24235.
3-Methylbenzaldehyde <=> m-Methylbenzoate. 3-Methylbenzaldehyde + NADP+ + H2O <=> m-Methylbenzoate + NADPH + H+ (R05664, EC 1.2.1.28). Catalysed by benzaldehyde dehydrogenase (NAD): LDL65_24235.
5-Carboxy-2-pentenoyl-CoA <=> (3S)-3-Hydroxyadipyl-CoA. 5-Carboxy-2-pentenoyl-CoA + H2O <=> (3S)-3-Hydroxyadipyl-CoA (R06942, EC 4.2.1.17). Catalysed by enoyl-CoA hydratase: LDL65_25750; 3-hydroxyacyl-CoA dehydrogenase / enoyl-CoA hydratase / 3-hydroxybutyryl-CoA epimerase: LDL65_03545; 3-hydroxyacyl-CoA dehydrogenase / enoyl-CoA hydratase / 3-hydroxybutyryl-CoA epimerase / enoyl-CoA isomerase: fadB.
(3S)-3-Hydroxyadipyl-CoA <=> 3-Oxoadipyl-CoA. (3S)-3-Hydroxyadipyl-CoA + NAD+ <=> 3-Oxoadipyl-CoA + NADH + H+ (R06941, EC 1.1.1.35). Catalysed by 3-hydroxyacyl-CoA dehydrogenase / enoyl-CoA hydratase / 3-hydroxybutyryl-CoA epimerase: LDL65_03545; 3-hydroxyacyl-CoA dehydrogenase / enoyl-CoA hydratase / 3-hydroxybutyryl-CoA epimerase / enoyl-CoA isomerase: fadB.
3-Oxoadipyl-CoA <=> Succinyl-CoA. Succinyl-CoA + Acetyl-CoA <=> CoA + 3-Oxoadipyl-CoA (R00829, EC 2.3.1.16). Catalysed by acetyl-CoA acyltransferase: LDL65_01775, fadA.
Coproporphyrin III <=> Fe-coproporphyrin III. Fe-coproporphyrin III + 2 H+ <=> Coproporphyrin III + Fe2+ (R11329, EC 4.99.1.9). Catalysed by protoporphyrin/coproporphyrin ferrochelatase: hemH.
Oxaloacetate <=> L-Aspartate. L-Aspartate + 2-Oxoglutarate <=> Oxaloacetate + L-Glutamate (R00355, EC 2.6.1.1). Catalysed by aspartate aminotransferase: LDL65_02470.
Pyruvate <=> L-Alanine. L-Alanine + 2-Oxoglutarate <=> Pyruvate + L-Glutamate (R00258, EC 2.6.1.2). Catalysed by alanine-synthesizing transaminase: LDL65_19845.
N-Acetyl-L-citrulline <=> L-Citrulline. N-Acetyl-L-citrulline + H2O <=> Acetate + L-Citrulline (R09107, EC 3.5.1.16). Catalysed by acetylornithine deacetylase: argE.
Anthraniloyl-CoA <=> 2-Methylquinolin-4-ol. Anthraniloyl-CoA + 2 Malonyl-CoA <=> 2-Methylquinolin-4-ol + 3 CO2 + 3 CoA (R12049, EC 2.3.1.-). Catalysed by acyl carrier protein: acpP (LDL65_03790), LDL65_13450, LDL65_13455.
Indoleglycerol phosphate <=> Indole. Indoleglycerol phosphate <=> Indole + D-Glyceraldehyde 3-phosphate (R02340, EC 4.2.1.20). Catalysed by tryptophan synthase alpha chain: trpA; tryptophan synthase beta chain: trpB.
Acetyl phosphate <=> Acetyl-CoA. Acetyl-CoA + Orthophosphate <=> CoA + Acetyl phosphate (R00230, EC 2.3.1.8). Catalysed by phosphate acetyltransferase: pta (LDL65_15120).
Acetate <=> Acetyl-CoA. ATP + Acetate + CoA <=> AMP + Diphosphate + Acetyl-CoA (R00235, EC 6.2.1.1). Catalysed by acetyl-CoA synthetase: acs (LDL65_04285), acs (LDL65_06750), LDL65_21650, LDL65_27560.
L-Gulonate <=> L-Gulono-1,4-lactone. L-Gulono-1,4-lactone + H2O <=> L-Gulonate (R02933, EC 3.1.1.17). Catalysed by gluconolactonase: LDL65_25490.
5,10-Methylenetetrahydrofolate <=> 5-Methyltetrahydrofolate. 5-Methyltetrahydrofolate + NAD+ <=> 5,10-Methylenetetrahydrofolate + NADH + H+ (R07168, EC 1.5.1.54). Catalysed by methylenetetrahydrofolate reductase (NADH): metF (LDL65_09105).
L-4-Hydroxyphenylglycine + L-Arginine + L-Serine <=> Nocardicin G. 5 ATP + 3 L-4-Hydroxyphenylglycine + L-Arginine + L-Serine + H2O <=> 5 AMP + 5 Diphosphate + Nocardicin G + L-4-Hydroxyphenylglycyl-L-arginine (R10880). Catalysed by MbtH protein: LDL65_02065.
2-Dehydro-3-deoxy-D-gluconate <=> 2-Dehydro-3-deoxy-6-phospho-D-gluconate. ATP + 2-Dehydro-3-deoxy-D-gluconate <=> ADP + 2-Dehydro-3-deoxy-6-phospho-D-gluconate (R01541, EC 2.7.1.45). Catalysed by 2-dehydro-3-deoxygluconokinase: LDL65_27105.
D-Glyceraldehyde 3-phosphate <=> 3-Phospho-D-glycerate. D-Glyceraldehyde 3-phosphate + NADP+ + H2O <=> 3-Phospho-D-glycerate + NADPH + H+ (R01058, EC 1.2.1.9). Catalysed by glyceraldehyde-3-phosphate dehydrogenase (NADP+): LDL65_28495.
Thiamin monophosphate <=> Thiamine. Thiamin monophosphate + H2O <=> Thiamine + Orthophosphate (R02135, EC 3.1.3.100). Catalysed by ribosome biogenesis GTPase / thiamine phosphate phosphatase: rsgA (LDL65_13805).
2-trans,6-trans-Farnesal <=> Farnesoic acid. 2-trans,6-trans-Farnesal + NAD+ + H2O <=> Farnesoic acid + NADH + H+ (R08146, EC 1.2.1.3). Catalysed by aldehyde dehydrogenase (NAD+): LDL65_03220.
Nicotinate <=> 6-Hydroxynicotinate. Nicotinate + H2O + 2 Ferricytochrome <=> 6-Hydroxynicotinate + 2 Ferrocytochrome + 2 H+ (R09473, EC 1.17.2.1). Catalysed by nicotinate dehydrogenase subunit A: LDL65_21520; nicotinate dehydrogenase subunit B: LDL65_21515.
L-Threonine <=> 2-Oxobutanoate. L-Threonine <=> 2-Oxobutanoate + Ammonia (R00996, EC 4.3.1.19). Catalysed by threonine dehydratase: ilvA.
L-Cystathionine <=> L-Cysteine. L-Cystathionine + H2O <=> L-Cysteine + Ammonia + 2-Oxobutanoate (R01001, EC 4.4.1.1). Catalysed by cystathionine gamma-lyase: LDL65_26455.
7,8-Dihydroneopterin 3'-triphosphate <=> 6-Pyruvoyltetrahydropterin. 7,8-Dihydroneopterin 3'-triphosphate <=> 6-Pyruvoyltetrahydropterin + Triphosphate (R04286, EC 4.2.3.12). Catalysed by 6-pyruvoyltetrahydropterin/6-carboxytetrahydropterin synthase: queD.
3-(1-Carboxyvinyloxy)anthranilate <=> 3,4-Dihydro-2-methylene-3-oxo-2H-1,4-benzoxazine-5-carboxylate (R11362). Catalysed by benzoxazolinate moiety biosynthesis protein SgcD5: LDL65_12295.
Ammonia <=> L-Glutamine. ATP + L-Glutamate + Ammonia <=> ADP + Orthophosphate + L-Glutamine (R00253, EC 6.3.1.2). Catalysed by glutamine synthetase: LDL65_09735, LDL65_09745, glnA (LDL65_12960), LDL65_18890, LDL65_21180, LDL65_27640.
L-Aspartate 4-semialdehyde <=> L-2,4-Diaminobutanoate. L-Glutamate + L-Aspartate 4-semialdehyde <=> 2-Oxoglutarate + L-2,4-Diaminobutanoate (R06977, EC 2.6.1.76). Catalysed by diaminobutyrate-2-oxoglutarate transaminase: LDL65_02070, LDL65_21480.
Propanoyl-CoA <=> Propenoyl-CoA. Electron-transferring flavoprotein + Propanoyl-CoA <=> Reduced electron-transferring flavoprotein + Propenoyl-CoA (R04432, EC 1.3.8.1). Catalysed by butyryl-CoA dehydrogenase: LDL65_25755.
3-Oxopropanoate <=> Acetyl-CoA. 3-Oxopropanoate + CoA + NAD+ <=> Acetyl-CoA + CO2 + NADH + H+ (R00705, EC 1.2.1.18, 1.2.1.27). Catalysed by malonate-semialdehyde dehydrogenase (acetylating) / methylmalonate-semialdehyde dehydrogenase: LDL65_06545, LDL65_14605, LDL65_21845.
3-Oxopropanoate <=> Acetyl-CoA. 3-Oxopropanoate + CoA + NADP+ <=> Acetyl-CoA + CO2 + NADPH + H+ (R00706, EC 1.2.1.18). Catalysed by malonate-semialdehyde dehydrogenase (acetylating) / methylmalonate-semialdehyde dehydrogenase: LDL65_06545, LDL65_14605, LDL65_21845.
O-Phospho-L-homoserine <=> L-Threonine. O-Phospho-L-homoserine + H2O <=> L-Threonine + Orthophosphate (R01466, EC 4.2.3.1). Catalysed by threonine synthase: thrC (LDL65_03640), thrC (LDL65_05585), thrC (LDL65_24210), thrC (LDL65_25020).
Acetoacetate <=> (R)-3-Hydroxybutanoate. (R)-3-Hydroxybutanoate + NAD+ <=> Acetoacetate + NADH + H+ (R01361, EC 1.1.1.30). Catalysed by 3-hydroxybutyrate dehydrogenase: LDL65_27085.
3-Aminopropanal <=> beta-Alanine. 3-Aminopropanal + NAD+ + H2O <=> beta-Alanine + NADH + H+ (R00904, EC 1.2.1.3). Catalysed by aldehyde dehydrogenase (NAD+): LDL65_03220.
8-Amino-7-(carboxyamino)nonanoate <=> Dethiobiotin. 8-Amino-7-(carboxyamino)nonanoate + ATP <=> Dethiobiotin + ADP + Orthophosphate (R12934, EC 6.3.3.3). Catalysed by dethiobiotin synthetase: bioD.
CDP-4-dehydro-6-deoxy-D-glucose <=> CDP-4-dehydro-3,6-dideoxy-D-glucose. CDP-4-dehydro-3,6-dideoxy-D-glucose + NAD+ + H2O <=> CDP-4-dehydro-6-deoxy-D-glucose + NADH + H+ (R03391, EC 1.17.1.1). Catalysed by CDP-4-dehydro-6-deoxyglucose reductase, E3: LDL65_09960.
CDP-4-dehydro-6-deoxy-D-glucose <=> CDP-4-dehydro-3,6-dideoxy-D-glucose. CDP-4-dehydro-3,6-dideoxy-D-glucose + NADP+ + H2O <=> CDP-4-dehydro-6-deoxy-D-glucose + NADPH + H+ (R03392, EC 1.17.1.1). Catalysed by CDP-4-dehydro-6-deoxyglucose reductase, E3: LDL65_09960.
1D-myo-Inositol 3-phosphate <=> myo-Inositol. 1D-myo-Inositol 3-phosphate + H2O <=> myo-Inositol + Orthophosphate (R01187, EC 3.1.3.25). Catalysed by myo-inositol-1(or 4)-monophosphatase: suhB (LDL65_05920).
